Glyoxylate and dicarboxylate metabolism in Helicobacter pylori GAM244Ai
Subsystem of AGORA2 Helicobacter pylori GAM244Ai, a genome-scale metabolic model of Helicobacter pylori GAM244Ai, version 2.01. It holds 3 reactions and 2 genes.
Reactions are grouped by the subsystem they have in other AGORA2 strains.

reaction | equation | compartment | EC | gene rule | PMID
Glycolate oxidase | glycolate + O2 -> glyoxylate + Hydrogen peroxide | cytoplasm | 1.1.3.15 | HMPREF1407_RS03340 | -
Glyoxylate Oxidase | glyoxylate + H2O + NAD+ -> 2 H+ + NADH + oxalate(2-) | cytoplasm | - | WP_001944687.1 | -
(S)-2-Hydroxy-acid:oxygen 2-oxidoreductase | O2 + (S)-2-Hydroxy acid <-> 2-Oxocarboxylate + Hydrogen peroxide | cytoplasm | - | HMPREF1407_RS03340 | -